Pyruvate metabolism in Neisseria weaveri
Subsystem of 28091.9 (emmamglass/PATHGENN), a genome-scale metabolic model of Neisseria weaveri. It holds 13 reactions and 15 genes.
The model file names no subsystems; reactions are grouped by the subsystem or pathway that their identifiers have in BiGG, VMH, KEGG or MetaCyc, so a group may be only a fragment of its pathway.
Gene identifiers with a prefix, such as nwe:SAMEA3174300_1231, appear to be sequence matches in KEGG and can belong to other species.

1. (S)-lactaldehyde:NAD+ oxidoreductase (rxn30087_c), EC 1.2.1.-, 1.2.1.21, 1.2.1.22
   L-Lactaldehyde + H2O + NAD <-> L-Lactate + NADH + 2 H+  (cytosol)
   Genes: nwe:SAMEA3174300_1231

2. L-Lactate Dehydrogenase (Ferricytochrome) (rxn35452_c), EC 1.1.2.3
   2 Cytochrome c3+ + L-Lactate <-> Pyruvate + 2 H+ + 2 Cytochrome c2+  (cytosol)
   Genes: nwe:SAMEA3174300_0533

3. Aldehyde Dehydrogenase (rxn38862_c), EC 1.2.1.22, 1.2.1.23, 1.2.1.3
   2-Oxopropanal + H2O + NAD <-> Pyruvate + NADH + 2 H+  (cytosol)
   Genes: nwe:SAMEA3174300_1231

4. D-Lactate Dehydrogenase (rxn34235_c), EC 1.1.1.28
   D-Lactate + NAD <-> NADH + Pyruvate + H+  (cytosol)
   Genes: nwe:SAMEA3174300_0660

5. (R)-Lactate:ferricytochrome-c 2-oxidoreductase (rxn30364_c), EC 1.1.2.4
   2 Cytochrome c3+ + D-Lactate <-> Pyruvate + 2 H+ + 2 Cytochrome c2+  (cytosol)
   Genes: rle:RL0959

6. ATP:pyruvate, water phosphotransferase (rxn33266_c), EC 2.7.9.2
   H2O + ATP + Pyruvate -> Phosphate + AMP + Phosphoenolpyruvate + 3 H+  (cytosol)
   Genes: nwe:SAMEA3174300_0454

7. Phosphoenolpyruvate Carboxylase (rxn32421_c), EC 4.1.1.31
   Phosphoenolpyruvate + H2O + CO2 <-> Oxaloacetate + Phosphate + H+  (cytosol)
   Genes: nwe:SAMEA3174300_1524

8. NTP:pyruvate O2-phosphotransferase (rxn01667_c), EC 2.7.1.40
   NTP + Pyruvate <-> NDP + Phosphoenolpyruvate + H+  (cytosol)
   Genes: nwe:SAMEA3174300_1637

9. Malate Dehydrogenase (Oxaloacetate Decarboxylating) (Nadp+) (rxn27983_c), EC 1.1.1.40
   NADP + L-Malate <-> NADPH + CO2 + Pyruvate  (cytosol)
   Genes: nwe:SAMEA3174300_0474

10. (R)-S-Lactoylglutathione methylglyoxal-lyase (isomerizing) (rxn38132_c), EC 4.4.1.5
   (R)-S-Lactoylglutathione <-> GSH + 2-Oxopropanal  (cytosol)
   Genes: nwe:SAMEA3174300_0466 or bme:BMEI0164

11. Glyoxalase Ii (rxn33079_c), EC 3.1.2.6
   H2O + (R)-S-Lactoylglutathione <-> GSH + H+ + D-Lactate  (cytosol)
   Genes: srg:XF24_00487 or nwe:SAMEA3174300_1987 or nwe:SAMEA3174300_0861

12. Malate Synthase (rxn34244_c), EC 2.3.3.9, 4.1.3.2
   H2O + Acetyl-CoA + Glyoxalate -> CoA + H+ + L-Malate  (cytosol)
   Genes: nwe:SAMEA3174300_1199

13. Acetyl-CoA hydrolase (rxn30335_c), EC 3.1.2.1
   H2O + Acetyl-CoA -> CoA + Acetate + H+  (cytosol)
   Genes: bba:Bd1620